alpha-Linolenic acid metabolism in Helicobacter pylori (strain ATCC 700392 / 26695)
Subsystem of Path2Models BMID000000142407, a genome-scale metabolic model of Helicobacter pylori (strain ATCC 700392 / 26695). It holds 2 reactions and 1 gene.
The model assigns no subsystems; reactions are grouped by the KEGG pathway of their KEGG reaction, so a group may be only a fragment of its pathway. Arrows are two-way because the pipeline did not curate directions.

1. R07859, EC 3.1.1.4
   alpha-linolenate + 1-acylglycerophosphocholine <=> a 1,2-diacyl-sn-glycero-3-phosphocholine + H2O  (intracellular)
   Genes: C694_02565

2. R07860, EC 3.1.1.32
   2-acylglycerophosphocholine + alpha-linolenate <=> a 1,2-diacyl-sn-glycero-3-phosphocholine + H2O  (intracellular)
   Genes: C694_02565